Purine metabolism in Haemophilus influenzae PittEE
Subsystem of 374930.9 (emmamglass/PATHGENN), a genome-scale metabolic model of Haemophilus influenzae PittEE. It holds 75 reactions and 68 genes.
The model file names no subsystems; reactions are grouped by the subsystem or pathway that their identifiers have in BiGG, VMH, KEGG or MetaCyc, so a group may be only a fragment of its pathway.
Identifiers like hit:NTHI0814 are KEGG genes, often of other species, which seem to stand in for this genome's matching genes.

1. Xmp:Pyrophosphate Phosphoribosyltransferase (rxn33365_c), EC 2.4.2.22, 2.4.2.8
   PRPP + XAN → XMP + PPi + H+  (cytosol)
   Genes: hit:NTHI0814 or hin:HI0674 or hin:HI1153

2. Xanthosine 5'-Phosphate Phosphohydrolase (rxn33762_c), EC 3.1.3.5
   H2O + XMP → Xanthosine + Phosphate  (cytosol)
   Genes: hip:CGSHiEE_04680 or vne:CFK40_00060 or hip:CGSHiEE_08630 or hit:NTHI0303 or hix:NTHI723_00067 or bana:BARAN1_0251

3. IMP dehydrogenase (rxn27944_c), EC 1.1.1.205
   H2O + NAD + IMP ⇌ NADH + H+ + XMP  (cytosol)
   Genes: hip:CGSHiEE_01970 or cbla:CBLAS_0458

4. Gmp Synthetase (rxn27919_c), EC 6.3.4.1, 6.3.5.2
   ATP + NH3 + XMP → PPi + AMP + 3 H+ + GMP  (cytosol)
   Genes: hip:CGSHiEE_01965

5. 5'-AMP nucleotidase (rxn30908_c), EC 3.1.3.5
   H2O + GMP ⇌ Guanosine + Phosphate  (cytosol)
   Genes: hip:CGSHiEE_04680 or vne:CFK40_00060 or hip:CGSHiEE_08630 or hit:NTHI0303 or hix:NTHI723_00067 or bana:BARAN1_0251

6. Guanylate Kinase (rxn32176_c), EC 2.7.4.8
   ATP + H+ + GMP ⇌ ADP + GDP  (cytosol)
   Genes: hip:CGSHiEE_03320

7. GMP synthase (rxn38134_c), EC 6.3.5.2
   H2O + ATP + L-Glutamine + XMP → PPi + AMP + L-Glutamate + 3 H+ + GMP  (cytosol)
   Genes: hip:CGSHiEE_01965

8. Diphosphate 5-Phospho-Alpha-D-Ribosyltransferase (rxn32386_c), EC 2.4.2.22, 2.4.2.7, 2.4.2.8
   Guanine + PRPP → GMP + PPi + H+  (cytosol)
   Genes: hit:NTHI0814 or hip:CGSHiEE_03885 or syf:Synpcc7942_2454 or hin:HI0674 or hin:HI1153

9. Atp:Damp Phosphotransferase (rxn32473_c), EC 2.7.4.11, 2.7.4.3
   dAMP + ATP + H+ ⇌ dADP + ADP  (cytosol)
   Genes: hip:CGSHiEE_01255

10. Dadp Phosphotransferase (rxn31847_c), EC 2.7.4.6
   ATP + dADP ⇌ dATP + ADP  (cytosol)
   Genes: hip:CGSHiEE_07650

11. dATP:pyruvate 2-O-phosphotransferase (rxn35439_c), EC 2.7.1.40
   Phosphoenolpyruvate + H+ + dADP ⇌ Pyruvate + dATP  (cytosol)
   Genes: hit:NTHI1479

12. GTP:pyruvate 2-O-phosphotransferase (rxn35442_c), EC 2.7.1.40
   Phosphoenolpyruvate + GDP + H+ ⇌ Pyruvate + GTP  (cytosol)
   Genes: hit:NTHI1479

13. dATP:pyruvate O2-phosphotransferase (rxn35430_c), EC 2.7.1.40
   Phosphoenolpyruvate + H+ + dGDP ⇌ Pyruvate + dGTP  (cytosol)
   Genes: hit:NTHI1479

14. Dgdp Phosphotransferase (rxn33383_c), EC 2.7.4.6
   dGDP + ATP ⇌ dGTP + ADP  (cytosol)
   Genes: hip:CGSHiEE_07650

15. 2'-Deoxyguanosine 5'-triphosphate diphosphohydrolase (rxn32974_c), EC 3.6.1.-, 3.6.1.19
   H2O + dGTP → PPi + 2 H+ + dGMP  (cytosol)
   Genes: cst:CLOST_0588 or hip:CGSHiEE_01765

16. 2'-Deoxyguanosine 5'-monophosphate phosphohydrolase (rxn32378_c), EC 3.1.3.5
   dGMP + H2O → Deoxyguanosine + Phosphate  (cytosol)
   Genes: hip:CGSHiEE_04680 or vne:CFK40_00060 or hip:CGSHiEE_08630 or hit:NTHI0303 or hix:NTHI723_00067 or bana:BARAN1_0251

17. dGTP triphosphohydrolase (rxn01352_c), EC 3.1.5.1
   H2O + dGTP ⇌ Triphosphate + Deoxyguanosine + H+  (cytosol)
   Genes: hip:CGSHiEE_04235

18. Dgmp Phosphotransferase (rxn32939_c), EC 2.7.4.12, 2.7.4.8
   ATP + H+ + dGMP ⇌ ADP + dGDP  (cytosol)
   Genes: hip:CGSHiEE_03320

19. 2'-Deoxyguanosine 5'-diphosphate:oxidized-thioredoxin (rxn30429_c), EC 1.17.4.1
   GDP + trdrd ⇌ H2O + dGDP + trdox  (cytosol)
   Genes: hip:CGSHiEE_03760 or hip:CGSHiEE_03750

20. 2'-Deoxyadenosine 5'-diphosphate:oxidized-thioredoxin (rxn30428_c), EC 1.17.4.1
   ADP + trdrd ⇌ H2O + dADP + trdox  (cytosol)
   Genes: hip:CGSHiEE_03760 or hip:CGSHiEE_03750

21. Adenylokinase (rxn27685_c), EC 2.7.4.3
   AMP + ATP + H+ ⇌ 2 ADP  (cytosol)
   Genes: hip:CGSHiEE_01255

22. ATP:IDP phosphotransferase (rxn33573_c), EC 2.7.4.6
   IDP + ATP ⇌ ITP + ADP  (cytosol)
   Genes: hip:CGSHiEE_07650

23. Inosine 5'-triphosphate pyrophosphohydrolase (rxn32148_c), EC 3.6.1.-, 3.6.1.19, 3.6.1.8
   H2O + ITP → PPi + 2 H+ + IMP  (cytosol)
   Genes: cst:CLOST_0588 or hip:CGSHiEE_00690 or hip:CGSHiEE_01765

24. 5'-AMP nucleotidase (rxn30907_c), EC 3.1.3.5, 3.1.3.99
   IMP + H2O ⇌ Inosine + Phosphate  (cytosol)
   Genes: hip:CGSHiEE_04680 or vne:CFK40_00060 or hip:CGSHiEE_08630 or hit:NTHI0303 or hix:NTHI723_00067 or bana:BARAN1_0251

25. ADENYLOSUCCINATE-SYNTHASE-RXN (rxn27686_c), EC 6.3.4.4
   GTP + L-Aspartate + IMP → Adenylosuccinate + Phosphate + GDP + 2 H+  (cytosol)
   Genes: hip:CGSHiEE_05830

26. 6-N-(1,2-dicarboxyethyl)AMP AMP-lyase (rxn27708_c), EC 4.3.2.2
   Adenylosuccinate ⇌ AMP + Fumarate  (cytosol)
   Genes: hip:CGSHiEE_09025 or psts:E05_36400

27. 6-N-(1,2-Dicarboxyethyl)Amp Amp-Lyase (rxn35698_c), EC 4.3.2.2
   SAICAR ⇌ Fumarate + AICAR  (cytosol)
   Genes: hip:CGSHiEE_09025 or psts:E05_36400

28. 10-Formyltetrahydrofolate:5'-phosphoribosyl-5-amino-4- (rxn27692_c), EC 2.1.2.3
   10-Formyltetrahydrofolate + AICAR ⇌ FAICAR + Tetrahydrofolate  (cytosol)
   Genes: hip:CGSHiEE_07595

29. Phosphoribosylglycinamide Formyltransferase (rxn32750_c), EC 2.1.2.2
   10-Formyltetrahydrofolate + GAR ⇌ H+ + Tetrahydrofolate + N-Formyl-GAR  (cytosol)
   Genes: hip:CGSHiEE_04720

30. Phosphoribosylformylglycinamidine Synthase (rxn32174_c), EC 6.3.5.3
   L-Glutamine + N-Formyl-GAR + H2O + ATP → L-Glutamate + 5'-Phosphoribosylformylglycinamidine + ADP + Phosphate + H+  (cytosol)
   Genes: hip:CGSHiEE_08340

31. Phosphoribosylformylglycinamidine Cyclo-Ligase (rxn32851_c), EC 6.3.3.1
   ATP + 5'-Phosphoribosylformylglycinamidine ⇌ AIR + ADP + Phosphate + H+  (cytosol)
   Genes: hip:CGSHiEE_04725

32. 5-Amino-1-(5-Phospho-D-Ribosyl)Imidazole:Carbon-Dioxide Ligase (Adp-Forming) (rxn05114_c), EC 6.3.4.18
   ATP + H2CO3 + AIR → 5-phosphoribosyl-5-carboxyaminoimidazole + ADP + Phosphate + 2 H+  (cytosol)
   Genes: hit:NTHI1424

33. IMP 1,2-hydrolase (decyclizing) (rxn30710_c), EC 2.1.2.3, 3.5.4.10
   FAICAR → H2O + IMP  (cytosol)
   Genes: hip:CGSHiEE_07595

34. ATP:ADP phosphatransferase (rxn14393_c)
   →
   Genes: hip:CGSHiEE_07650 Closed in the default model.

35. Gdp Phosphotransferase (rxn33024_c), EC 2.7.4.6
   GDP + ATP ⇌ GTP + ADP  (cytosol)
   Genes: hip:CGSHiEE_07650

36. Atp:Didp Phosphotransferase (rxn02517_c), EC 2.7.4.6
   dIDP + ATP ⇌ dITP + ADP  (cytosol)
   Genes: hip:CGSHiEE_07650

37. 2'-Deoxyinosine-5'-triphosphate pyrophosphohydrolase (rxn02518_c), EC 3.6.1.-, 3.6.1.19
   H2O + dITP → dIMP + PPi + 2 H+  (cytosol)
   Genes: cst:CLOST_0588 or hip:CGSHiEE_01765

38. 3.6.4.9-RXN (rxn38233_c), EC 3.6.1.15, 3.6.1.3, 3.6.1.5
   H2O + ATP → ADP + Phosphate + H+  (cytosol)
   Genes: cad:Curi_c01370 or vqi:CCZ37_06415 or tbm:BK010_05750 or hip:CGSHiEE_01610 or gms:SOIL9_02260 or hip:CGSHiEE_00690 or gps:C427_1952

39. Gtp Diphosphokinase (rxn33193_c), EC 2.7.6.5
   ATP + GTP ⇌ Guanosine 5'-triphosphate,3'-diphosphate + AMP + 2 H+  (cytosol)
   Genes: hip:CGSHiEE_03330 or hie:R2846_0243

40. Guanosine-5'-Triphosphate,3'-Diphosphate Pyrophosphatase (rxn33412_c), EC 3.6.1.11, 3.6.1.40
   H2O + Guanosine 5'-triphosphate,3'-diphosphate → Phosphate + H+ + Guanosine 3',5'-bis(diphosphate)  (cytosol)
   Genes: hip:CGSHiEE_08660 or tav:G4V39_10830 or cthi:THC_1650

41. Guanosine-3',5'-bis(diphosphate) 3'-pyrophosphohydrolase (rxn33062_c), EC 3.1.7.2
   Guanosine 3',5'-bis(diphosphate) + H2O → PPi + GDP  (cytosol)
   Genes: hip:CGSHiEE_03330

42. 5-carboxyamino-1-(5-phospho-D-ribosyl)imidazole carboxymutase (rxn05115_c), EC 5.4.99.18
   5'-Phosphoribosyl-4-carboxy-5-aminoimidazole → 5-phosphoribosyl-5-carboxyaminoimidazole + H+  (cytosol)
   Genes: hip:CGSHiEE_05740

43. Adenylate Cyclase, Nucleus (rxn35429_c), EC 4.6.1.1
   ATP → cAMP + PPi + H+  (cytosol)
   Genes: lbo:LBWT_16550 or lfs:HFV01_24045 or hip:CGSHiEE_01995 or rhl:LPU83_pLPU83d0820 or oni:Osc7112_5017

44. Adenosine 3',5'-Phosphate 5'-Nucleotidohydrolase, Nucleus (rxn35432_c), EC 3.1.4.17, 3.1.4.53
   H2O + cAMP → AMP + H+  (cytosol)
   Genes: hip:CGSHiEE_01000

45. Guanylate Cyclase, Nucleus (rxn35443_c), EC 4.6.1.1, 4.6.1.2
   GTP → cGMP + PPi + H+  (cytosol)
   Genes: lbo:LBWT_16550 or lfs:HFV01_24045 or hip:CGSHiEE_01995 or rhl:LPU83_pLPU83d0820 or oni:Osc7112_5017

46. 5'-Nucleotidase (rxn31973_c), EC 3.1.3.5
   H2O + AMP → Adenosine + Phosphate  (cytosol)
   Genes: hip:CGSHiEE_04680 or vne:CFK40_00060 or hip:CGSHiEE_08630 or hit:NTHI0303 or hix:NTHI723_00067 or bana:BARAN1_0251

47. Purine Nucleoside Phosphorylase (rxn30188_c), EC 2.4.2.1
   Phosphate + Adenosine ⇌ Adenine + Ribose 1-phosphate  (cytosol)
   Genes: hip:CGSHiEE_00410

48. ADENPRIBOSYLTRAN-RXN (rxn38024_c), EC 2.4.2.7, 2.4.2.8
   Adenine + PRPP → PPi + AMP + H+  (cytosol)
   Genes: hip:CGSHiEE_03885 or syf:Synpcc7942_2454 or hin:HI1153

49. Deoxyadenosine:orthophosphate ribosyltransferase (rxn01859_c), EC 2.4.2.1
   Adenine + deoxyribose-1-phosphate → Phosphate + Deoxyadenosine  (cytosol)
   Genes: hip:CGSHiEE_00410

50. Inosine:Phosphate Alpha-D-Ribosyltransferase (rxn01358_c), EC 2.4.2.1, 2.4.2.15
   HYXN + Ribose 1-phosphate → Phosphate + Inosine  (cytosol)
   Genes: hip:CGSHiEE_00410

51. Xanthosine:Orthophosphate Ribosyltransferase (rxn33382_c), EC 2.4.2.-, 2.4.2.1
   XAN + Ribose 1-phosphate → Phosphate + Xanthosine  (cytosol)
   Genes: hip:CGSHiEE_00410

52. Purine Nucleoside Phosphorylase (rxn30189_c), EC 2.4.2.1, 2.4.2.15
   Guanine + Ribose 1-phosphate → Phosphate + Guanosine  (cytosol)
   Genes: hip:CGSHiEE_00410

53. 2'-Deoxyadenosine 5'-monophosphate phosphohydrolase (rxn33474_c), EC 3.1.3.5
   H2O + dAMP → Deoxyadenosine + Phosphate  (cytosol)
   Genes: hip:CGSHiEE_04680 or vne:CFK40_00060 or hip:CGSHiEE_08630 or hit:NTHI0303 or hix:NTHI723_00067 or bana:BARAN1_0251

54. 1-(5'-Phosphoribosyl)-5-Amino-4-Imidazolecarboxamide:Pyrophosphate Phosphoribosyltransferase (rxn03039_c), EC 2.4.2.7
   5-Amino-4-imidazolecarboxyamide + PRPP → AICAR + PPi + H+  (cytosol)
   Genes: hip:CGSHiEE_03885 or syf:Synpcc7942_2454

55. 2',3'-Cyclic GMP 3'-nucleotidohydrolase (rxn19339_c), EC 3.1.4.16
   2',3'-Cyclic GMP + H2O ⇌ Gp + H+  (cytosol)
   Genes: vne:CFK40_00060 or hip:CGSHiEE_00040

56. 3'-nucleotidase (GMP) (rxn17765_c), EC 3.1.3.6
   H2O + Gp → Phosphate + Guanosine  (cytosol)
   Genes: vne:CFK40_00060 or hip:CGSHiEE_00040

57. 2',3'-Cyclic AMP 3'-nucleotidohydrolase (rxn19338_c), EC 3.1.4.16
   2',3'-Cyclic AMP + H2O ⇌ 3'-AMP + H+  (cytosol)
   Genes: vne:CFK40_00060 or hip:CGSHiEE_00040

58. 3'-Adenosine monophosphate phosphohydrolase (rxn17763_c), EC 3.1.3.6
   H2O + 3'-AMP → Phosphate + Adenosine  (cytosol)
   Genes: vne:CFK40_00060 or hip:CGSHiEE_00040

59. APS:ATP adenylyltransferase (rxn35431_c), EC 2.7.7.53
   APS + ATP → Sulfate + AppppA + H+  (cytosol)
   Genes: pfi:PFC_04760

60. Bis(5'-Nucleosyl)-Tetraphosphatase (Symmetrical) (rxn35438_c), EC 3.6.1.41
   H2O + AppppA ⇌ 2 ADP  (cytosol)
   Genes: hip:CGSHiEE_00220

61. ADP:ATP adenylyltransferase (rxn35428_c), EC 2.7.7.53
   ATP + ADP → Phosphate + H+ + AppppA  (cytosol)
   Genes: pfi:PFC_04760

62. XTP pyrophosphohydrolase (rxn01962_c), EC 3.6.1.-, 3.6.1.19, 3.6.1.66
   XTP + H2O → PPi + 2 H+ + XMP  (cytosol)
   Genes: cst:CLOST_0588 or hip:CGSHiEE_01765

63. GTP diphosphohydrolase (diphosphate-forming) (rxn33568_c), EC 3.6.1.19, 3.6.1.8
   H2O + GTP → PPi + 2 H+ + GMP  (cytosol)
   Genes: cst:CLOST_0588 or hip:CGSHiEE_00690 or hip:CGSHiEE_01765

64. Glutamine Ribosylpyrophosphate 5-Phosphate Amidotransferase (rxn28100_c), EC 2.4.2.14
   H2O + L-Glutamine + PRPP → 5-Phosphoribosylamine + PPi + L-Glutamate + H+  (cytosol)
   Genes: tsa:AciPR4_3811 or hip:CGSHiEE_06000

65. Phosphoribosylglycinamide Synthetase (rxn27916_c), EC 6.3.4.13
   ATP + Glycine + 5-Phosphoribosylamine → GAR + ADP + Phosphate + H+  (cytosol)
   Genes: hip:CGSHiEE_07590

66. Sulfate Adenylyltransferase (rxn33490_c), EC 2.7.7.4
   PPi + APS → ATP + Sulfate  (cytosol)
   Genes: vta:A2771 or gbm:Gbem_1629 or swp:swp_4057 or rpe:RPE_1761 or pla:Plav_3064 or nio:NITINOP_1277 or sno:Snov_3279

67. Phosphoribosylaminoimidazole-Succinocarboxamide Synthetase (rxn37546_c), EC 6.3.2.6
   ATP + L-Aspartate + 5'-Phosphoribosyl-4-carboxy-5-aminoimidazole → SAICAR + ADP + Phosphate + 2 H+  (cytosol)
   Genes: hip:CGSHiEE_03420

68. Adenylylsulfate Kinase (rxn27688_c), EC 2.7.1.25
   ATP + APS ⇌ 3-phosphoadenylylsulfate + ADP + H+  (cytosol)
   Genes: rpe:RPE_1761 or pla:Plav_3064 or nio:NITINOP_1277 or sno:Snov_3279

69. Deoxyguanosine:orthophosphate ribosyltransferase (rxn01446_c), EC 2.4.2.1, 2.4.2.4
   deoxyribose-1-phosphate + Guanine → Phosphate + Deoxyguanosine  (cytosol)
   Genes: hip:CGSHiEE_00410

70. Deoxyinosine:orthophosphate ribosyltransferase (rxn01985_c), EC 2.4.2.1, 2.4.2.4
   HYXN + deoxyribose-1-phosphate → Deoxyinosine + Phosphate  (cytosol)
   Genes: hip:CGSHiEE_00410

71. ATP Pyrophosphatase (rxn33891_c), EC 3.6.1.8
   H2O + ATP → PPi + AMP + 2 H+  (cytosol)
   Genes: hip:CGSHiEE_00690

72. Hypoxanthine Phosphoribosyltransferase (rxn32969_c), EC 2.4.2.8
   PRPP + HYXN → PPi + H+ + IMP  (cytosol)
   Genes: hin:HI1153

73. Urate,Nadh:Oxygen Oxidoreductase (5-Hydroxyisourate Forming) (rxn16356_c), EC 1.14.13.113
   Urate + NADH + O2 + H+ → 5-Hydroxyisourate + H2O + NAD  (cytosol)
   Genes: kgy:EHF36_08190

74. Adp-Ribose Pyrophosphatase (rxn28560_c), EC 3.6.1.-, 3.6.1.13, 3.6.1.21
   ADPribose + H2O → AMP + 2 H+ + ribose-5-phosphate  (cytosol)
   Genes: hin:HI0398

75. ATP:carbamate phosphotransferase (rxn37674_c), EC 2.7.2.2
   ADP + 2 H+ + Carbamoylphosphate → ATP + CO2 + NH3  (cytosol)
   Genes: hip:CGSHiEE_09190

Genes: hit:NTHI0814, hin:HI0674, hin:HI1153, hip:CGSHiEE_03885, syf:Synpcc7942_2454, hip:CGSHiEE_01255, hip:CGSHiEE_07650, hip:CGSHiEE_03760, hip:CGSHiEE_03750, cad:Curi_c01370, vqi:CCZ37_06415, tbm:BK010_05750, hip:CGSHiEE_01610, gms:SOIL9_02260, hip:CGSHiEE_00690, gps:C427_1952, hip:CGSHiEE_08340, hip:CGSHiEE_03330, hie:R2846_0243, hip:CGSHiEE_05740, lbo:LBWT_16550, lfs:HFV01_24045, hip:CGSHiEE_01995, rhl:LPU83_pLPU83d0820, oni:Osc7112_5017, hit:NTHI1479, hip:CGSHiEE_04680, vne:CFK40_00060, hip:CGSHiEE_08630, hit:NTHI0303, hix:NTHI723_00067, bana:BARAN1_0251, hip:CGSHiEE_00040, hip:CGSHiEE_04725, hip:CGSHiEE_05830, pfi:PFC_04760, cst:CLOST_0588, hip:CGSHiEE_01765, hip:CGSHiEE_08660, tav:G4V39_10830, cthi:THC_1650, hip:CGSHiEE_01970, cbla:CBLAS_0458, tsa:AciPR4_3811, hip:CGSHiEE_06000, hip:CGSHiEE_04235, vta:A2771, gbm:Gbem_1629, swp:swp_4057, rpe:RPE_1761, pla:Plav_3064, nio:NITINOP_1277, sno:Snov_3279, hip:CGSHiEE_03420, hip:CGSHiEE_07590, hip:CGSHiEE_01000, hip:CGSHiEE_00410, hip:CGSHiEE_07595, hit:NTHI1424, hip:CGSHiEE_04720, hip:CGSHiEE_03320, hip:CGSHiEE_09025, psts:E05_36400, hip:CGSHiEE_00220, kgy:EHF36_08190, hip:CGSHiEE_01965, hin:HI0398, hip:CGSHiEE_09190